A KEGG organism pathway
Organism: Kwoniella dejecticola (Eukaryotes > Fungi > Basidiomycetes > Tremellomycetes)
Derived from the reference map by orthology, which does not show that the pathway is active here.

Reaction sequence 1
(1) Glycine => 5-Aminolevulinate. Succinyl-CoA + Glycine <=> 5-Aminolevulinate + CoA + CO2 (R00830, EC 2.3.1.37). Catalysed by 5-aminolevulinate synthase: I303_103473 (28967194).
(2) 5-Aminolevulinate => Porphobilinogen. 2 5-Aminolevulinate <=> Porphobilinogen + 2 H2O (R00036, EC 4.2.1.24). Catalysed by porphobilinogen synthase: I303_104700 (28968020).
(3) Porphobilinogen => Hydroxymethylbilane. 4 Porphobilinogen + H2O <=> Hydroxymethylbilane + 4 Ammonia (R00084, EC 2.5.1.61). Catalysed by hydroxymethylbilane synthase: I303_101226 (28964931).
(4) Hydroxymethylbilane => Uroporphyrinogen III. Hydroxymethylbilane <=> Uroporphyrinogen III + H2O (R03165, EC 4.2.1.75). Catalysed by uroporphyrinogen-III synthase: I303_100364 (28964063).
(5) Uroporphyrinogen III => Coproporphyrinogen III. Uroporphyrinogen III <=> Coproporphyrinogen III + 4 CO2 (R03197, EC 4.1.1.37). Catalysed by uroporphyrinogen decarboxylase: I303_104025 (28967743).
(6) Coproporphyrinogen III => Protoporphyrinogen IX. Coproporphyrinogen III + Oxygen <=> Protoporphyrinogen IX + 2 CO2 + 2 H2O (R03220, EC 1.3.3.3). Catalysed by coproporphyrinogen III oxidase: I303_108230 (28971143).
(7) Protoporphyrinogen IX => Protoporphyrin. Protoporphyrinogen IX + 3 Oxygen <=> Protoporphyrin + 3 Hydrogen peroxide (R03222, EC 1.3.3.4). Catalysed by protoporphyrinogen/coproporphyrinogen III oxidase: I303_107432 (28970535).
(8) Protoporphyrin => Heme. Protoporphyrin + Fe2+ <=> Heme + 2 H+ (R00310, EC 4.98.1.1). Catalysed by protoporphyrin/coproporphyrin ferrochelatase: I303_106471 (28971970).

Reaction sequence 2 (genes listed for only part of it)
(1) 4-Hydroxybenzoate + all-trans-Polyprenyl diphosphate => 4-Hydroxy-3-polyprenylbenzoate. all-trans-Polyprenyl diphosphate + 4-Hydroxybenzoate <=> 4-Hydroxy-3-polyprenylbenzoate + Diphosphate (R05000, EC 2.5.1.39). Catalysed by 4-hydroxybenzoate polyprenyltransferase: I303_102683 (28966399).
(2) 4-Hydroxy-3-polyprenylbenzoate => 3,4-Dihydroxy-5-polyprenylbenzoate. 4-Hydroxy-3-polyprenylbenzoate + 2 Reduced [2Fe-2S] ferredoxin + Oxygen + 2 H+ <=> 3,4-Dihydroxy-5-polyprenylbenzoate + 2 Oxidized [2Fe-2S] ferredoxin + H2O (R08770, EC 1.14.15.45). Catalysed by 4-hydroxy-3-polyprenylbenzoate 5-hydroxylase / 2-methoxy-6-polyprenylphenol 4-hydroxylase: I303_107206 (28970306).
(3) 3,4-Dihydroxy-5-polyprenylbenzoate => 3-Methoxy-4-hydroxy-5-polyprenylbenzoate. 3,4-Dihydroxy-5-polyprenylbenzoate + S-Adenosyl-L-methionine <=> 3-Methoxy-4-hydroxy-5-polyprenylbenzoate + S-Adenosyl-L-homocysteine (R08771, EC 2.1.1.114). Catalysed by polyprenyldihydroxybenzoate methyltransferase / 3-demethylubiquinol 3-O-methyltransferase: I303_101819 (28965744).
(4) 3-Methoxy-4-hydroxy-5-polyprenylbenzoate => 2-Polyprenyl-6-methoxyphenol. 3-Methoxy-4-hydroxy-5-polyprenylbenzoate <=> 2-Polyprenyl-6-methoxyphenol + CO2 (R08772, EC 4.1.1.130). Catalysed by 4-hydroxy-3-methoxy-5-polyprenylbenzoate decarboxylase: I303_100448 (28964146).
(5) 2-Polyprenyl-6-methoxyphenol => 2-Methoxy-6-all-trans-polyprenyl-1,4-benzoquinol. 2-Polyprenyl-6-methoxyphenol + 2 Reduced [2Fe-2S] ferredoxin + Oxygen + 2 H+ <=> 2-Methoxy-6-all-trans-polyprenyl-1,4-benzoquinol + 2 Oxidized [2Fe-2S] ferredoxin + H2O (R13426, EC 1.14.15.46). Catalysed by 4-hydroxy-3-polyprenylbenzoate 5-hydroxylase / 2-methoxy-6-polyprenylphenol 4-hydroxylase: I303_107206.
(6) 2-Methoxy-6-all-trans-polyprenyl-1,4-benzoquinol => 5-Methoxy-2-methyl-3-(all-trans-polyprenyl)benzene-1,4-diol. S-Adenosyl-L-methionine + 2-Methoxy-6-all-trans-polyprenyl-1,4-benzoquinol <=> S-Adenosyl-L-homocysteine + 5-Methoxy-2-methyl-3-(all-trans-polyprenyl)benzene-1,4-diol (R09737, EC 2.1.1.201). Catalysed by 2-methoxy-6-polyprenyl-1,4-benzoquinol methylase: I303_104303 (28968422).
(7) 5-Methoxy-2-methyl-3-(all-trans-polyprenyl)benzene-1,4-diol => 2-Polyprenyl-3-methyl-6-methoxy-1,4-benzoquinone. Reaction R13456. No gene is listed for this step.
(8) 2-Polyprenyl-3-methyl-6-methoxy-1,4-benzoquinone => 2-Polyprenyl-3-methyl-5-hydroxy-6-methoxy-1,4-benzoquinone. 2-Polyprenyl-3-methyl-6-methoxy-1,4-benzoquinone + NADH + Oxygen <=> 2-Polyprenyl-3-methyl-5-hydroxy-6-methoxy-1,4-benzoquinone + NAD+ + H2O (R13408, EC 1.14.13.253). Catalysed by 3-demethoxyubiquinone 3-hydroxylase (NADH): I303_101771 (28965792).
(9) 2-Polyprenyl-3-methyl-5-hydroxy-6-methoxy-1,4-benzoquinone => Ubiquinone. 2-Polyprenyl-3-methyl-5-hydroxy-6-methoxy-1,4-benzoquinone + S-Adenosyl-L-methionine <=> Ubiquinone + S-Adenosyl-L-homocysteine (R08781, EC 2.1.1.64). Catalysed by polyprenyldihydroxybenzoate methyltransferase / 3-demethylubiquinol 3-O-methyltransferase: I303_101819.

Reaction sequence 3
(1) L-Glutamine => Carbamoyl phosphate. 2 ATP + L-Glutamine + HCO3- + H2O <=> 2 ADP + Orthophosphate + L-Glutamate + Carbamoyl phosphate (R00575, EC 6.3.5.5). Catalysed by carbamoyl-phosphate synthase large subunit: I303_101355 (28965064); carbamoyl-phosphate synthase small subunit: I303_101789 (28965774); carbamoyl-phosphate synthase / aspartate carbamoyltransferase: I303_105745 (28969466).
(2) Carbamoyl phosphate => N-Carbamoyl-L-aspartate. Carbamoyl phosphate + L-Aspartate <=> Orthophosphate + N-Carbamoyl-L-aspartate (R01397, EC 2.1.3.2). Catalysed by carbamoyl-phosphate synthase / aspartate carbamoyltransferase: I303_105745.
(3) N-Carbamoyl-L-aspartate => (S)-Dihydroorotate. (S)-Dihydroorotate + H2O <=> N-Carbamoyl-L-aspartate (R01993, EC 3.5.2.3). Catalysed by dihydroorotase: I303_108016 (28971706).
(4) (S)-Dihydroorotate => Orotate. (S)-Dihydroorotate + Quinone <=> Orotate + Hydroquinone (R01868, EC 1.3.5.2). Catalysed by dihydroorotate dehydrogenase: I303_100968 (28964671).
(5) Orotate + 5-Phospho-alpha-D-ribose 1-diphosphate => Orotidine 5'-phosphate. Orotidine 5'-phosphate + Diphosphate <=> Orotate + 5-Phospho-alpha-D-ribose 1-diphosphate (R01870, EC 2.4.2.10). Catalysed by orotate phosphoribosyltransferase: I303_107425 (28970528).
(6) Orotidine 5'-phosphate => UMP. Orotidine 5'-phosphate <=> UMP + CO2 (R00965, EC 4.1.1.23). Catalysed by orotidine-5'-phosphate decarboxylase: I303_108661 (28970713).

Reaction sequence 4
(1) IMP => N6-(1,2-Dicarboxyethyl)-AMP. GTP + IMP + L-Aspartate <=> GDP + Orthophosphate + N6-(1,2-Dicarboxyethyl)-AMP (R01135, EC 6.3.4.4). Catalysed by adenylosuccinate synthase: I303_101105 (28964808).
(2) N6-(1,2-Dicarboxyethyl)-AMP => AMP. N6-(1,2-Dicarboxyethyl)-AMP <=> Fumarate + AMP (R01083, EC 4.3.2.2). Catalysed by adenylosuccinate lyase: I303_108424 (28970950).
(3) AMP => ADP. ATP + AMP <=> 2 ADP (R00127, EC 2.7.4.3). Catalysed by adenylate kinase: I303_100454 (28964153); adenylate kinase: I303_102645 (28966358). Alternatively: Nucleoside triphosphate + AMP <=> NDP + ADP (R00333, EC 2.7.4.10). Catalysed by nucleoside-triphosphate--adenylate kinase: I303_101946 (28965617).
(4) ADP => ATP. ATP + NDP <=> ADP + Nucleoside triphosphate (R00331, EC 2.7.4.6). Catalysed by nucleoside-diphosphate kinase: I303_101863 (28965700), I303_108359 (28971012).

Reaction sequence 5
(1) UMP <=> UDP. ATP + UMP <=> ADP + UDP (R00158, EC 2.7.4.14). Catalysed by UMP-CMP kinase: I303_106550 (28971892).
(2) UDP <=> UTP. ATP + UDP <=> ADP + UTP (R00156, EC 2.7.4.6). Catalysed by nucleoside-diphosphate kinase: I303_101863, I303_108359.
(3) UTP => CTP. ATP + UTP + Ammonia <=> ADP + Orthophosphate + CTP (R00571, EC 6.3.4.2). Catalysed by CTP synthase: I303_103233 (28966955). Alternatively: ATP + UTP + L-Glutamine + H2O <=> ADP + Orthophosphate + CTP + L-Glutamate (R00573, EC 6.3.4.2). Catalysed by CTP synthase: I303_103233.
(4) CTP <=> CDP. ATP + CDP <=> ADP + CTP (R00570, EC 2.7.4.6). Catalysed by nucleoside-diphosphate kinase: I303_101863, I303_108359.

Reaction sequence 6
(1) Pimeloyl-[acyl-carrier protein] => 8-Amino-7-oxononanoate. Pimeloyl-[acyl-carrier protein] + L-Alanine <=> 8-Amino-7-oxononanoate + Acyl-carrier protein + CO2 (R10124, EC 2.3.1.47). Catalysed by 8-amino-7-oxononanoate synthase: I303_104426 (28968294).
(2) New starting compound: Pimeloyl-CoA => 8-Amino-7-oxononanoate. Pimeloyl-CoA + L-Alanine <=> 8-Amino-7-oxononanoate + CoA + CO2 (R03210, EC 2.3.1.47). Catalysed by 8-amino-7-oxononanoate synthase: I303_104426.
(3) 8-Amino-7-oxononanoate => 7,8-Diaminononanoate. S-Adenosyl-L-methionine + 8-Amino-7-oxononanoate <=> S-Adenosyl-4-methylthio-2-oxobutanoate + 7,8-Diaminononanoate (R03231, EC 2.6.1.62). Catalysed by bifunctional dethiobiotin synthetase / spermidine---8-amino-7-oxononanoate transaminase: I303_103964 (28967681).
(4) 7,8-Diaminononanoate => Dethiobiotin. ATP + 7,8-Diaminononanoate + CO2 <=> ADP + Orthophosphate + Dethiobiotin (R03182, EC 6.3.3.3). Catalysed by bifunctional dethiobiotin synthetase / spermidine---8-amino-7-oxononanoate transaminase: I303_103964.
(5) Dethiobiotin => Biotin. Dethiobiotin + Sulfur donor + 2 S-Adenosyl-L-methionine + 2 e- + 2 H+ <=> Biotin + 2 L-Methionine + 2 5'-Deoxyadenosine (R01078, EC 2.8.1.6). Catalysed by biotin synthase: I303_106840 (28972217).

Reaction sequence 7
(1) Tetrahydrofolate => 5,10-Methylenetetrahydrofolate. 5,10-Methylenetetrahydrofolate + Glycine + H2O <=> Tetrahydrofolate + L-Serine (R00945, EC 2.1.2.1). Catalysed by glycine hydroxymethyltransferase: I303_101826 (28965737).
(2) 5,10-Methylenetetrahydrofolate <=> 5,10-Methenyltetrahydrofolate. 5,10-Methylenetetrahydrofolate + NADP+ <=> 5,10-Methenyltetrahydrofolate + NADPH (R01220, EC 1.5.1.5). Catalysed by methylenetetrahydrofolate dehydrogenase (NADP+) / methenyltetrahydrofolate cyclohydrolase / formyltetrahydrofolate synthetase: I303_106193 (28969910).
(3) 5,10-Methenyltetrahydrofolate <=> 10-Formyltetrahydrofolate. 5,10-Methenyltetrahydrofolate + H2O <=> 10-Formyltetrahydrofolate + H+ (R01655, EC 3.5.4.9). Catalysed by methylenetetrahydrofolate dehydrogenase (NADP+) / methenyltetrahydrofolate cyclohydrolase / formyltetrahydrofolate synthetase: I303_106193.
(4) 10-Formyltetrahydrofolate => Tetrahydrofolate. Tetrahydrofolate + Formate + ATP <=> ADP + Orthophosphate + 10-Formyltetrahydrofolate (R00943, EC 6.3.4.3). Catalysed by methylenetetrahydrofolate dehydrogenase (NADP+) / methenyltetrahydrofolate cyclohydrolase / formyltetrahydrofolate synthetase: I303_106193.

Reaction sequence 8
(1) Octanoyl-[acp] => [Glycine cleavage system H]-N6-octanoyl-L-lysine. Octanoyl-[acp] + Glycine cleavage system H <=> [Glycine cleavage system H]-N6-octanoyl-L-lysine + Acyl-carrier protein (R12428, EC 2.3.1.181). Catalysed by lipoyl(octanoyl) transferase 2: I303_106161 (28969878).
(2) [Glycine cleavage system H]-N6-octanoyl-L-lysine => Dihydrolipoylprotein. [Glycine cleavage system H]-N6-octanoyl-L-lysine + [Fe-S] cluster scaffold protein carrying a [4Fe-4S]2+ cluster + 2 S-Adenosyl-L-methionine + 2 Reduced [2Fe-2S] ferredoxin + 8 H+ <=> Dihydrolipoylprotein + [Fe-S] cluster scaffold protein + 2 Hydrogen sulfide + 4 Fe2+ + 2 L-Methionine + 2 5'-Deoxyadenosine + 2 Oxidized [2Fe-2S] ferredoxin (R12424, EC 2.8.1.8). Catalysed by lipoyl synthase: I303_104727 (28967992).

Reaction sequence 9 (genes listed for only part of it)
(1) L-Glutamate => L-Glutamyl-tRNA(Glu). tRNA(Glu) + L-Glutamate + ATP <=> L-Glutamyl-tRNA(Glu) + Diphosphate + AMP (R05578, EC 6.1.1.17). Catalysed by glutamyl-tRNA synthetase: I303_100768 (28964469), I303_106509 (28971932).
(2) L-Glutamyl-tRNA(Glu) => (S)-4-Amino-5-oxopentanoate. Reaction R04109. No gene is listed for this step.
(3) (S)-4-Amino-5-oxopentanoate => 5-Aminolevulinate. 5-Aminolevulinate <=> (S)-4-Amino-5-oxopentanoate (R02272, EC 5.4.3.8). Catalysed by glutamate-1-semialdehyde 2,1-aminomutase: I303_106380 (28972062).
(4) 5-Aminolevulinate => Porphobilinogen. Reaction R00036 (I303_104700), as in step 2 of reaction sequence 1.
(5) Porphobilinogen => Hydroxymethylbilane. Reaction R00084 (I303_101226), as in step 3 of reaction sequence 1.
(6) Hydroxymethylbilane => Uroporphyrinogen III. Reaction R03165 (I303_100364), as in step 4 of reaction sequence 1.
(7) Uroporphyrinogen III => Coproporphyrinogen III. Reaction R03197 (I303_104025), as in step 5 of reaction sequence 1.
(8) Coproporphyrinogen III => Protoporphyrinogen IX. Reaction R03220 (I303_108230), as in step 6 of reaction sequence 1.
(9) Protoporphyrinogen IX => Protoporphyrin. Reaction R03222 (I303_107432), as in step 7 of reaction sequence 1.
(10) Protoporphyrin => Heme. Reaction R00310 (I303_106471), as in step 8 of reaction sequence 1.

Reaction sequence 10 (genes listed for only part of it)
(1) GTP => 2,5-Diamino-6-(5-phospho-D-ribosylamino)pyrimidin-4(3H)-one. GTP + 4 H2O <=> Formate + 2,5-Diamino-6-(5-phospho-D-ribosylamino)pyrimidin-4(3H)-one + 2 Orthophosphate (R00425, EC 3.5.4.25). Catalysed by GTP cyclohydrolase II: I303_102786 (28966500).
(2) 2,5-Diamino-6-(5-phospho-D-ribosylamino)pyrimidin-4(3H)-one => 2,5-Diamino-6-(5-phospho-D-ribitylamino)pyrimidin-4(3H)-one. 2,5-Diamino-6-(5-phospho-D-ribosylamino)pyrimidin-4(3H)-one + NADH + H+ <=> 2,5-Diamino-6-(5-phospho-D-ribitylamino)pyrimidin-4(3H)-one + NAD+ (R09375, EC 1.1.1.302). Catalysed by 2,5-diamino-6-(ribosylamino)-4(3H)-pyrimidinone 5'-phosphate reductase: I303_107722 (28971426). Alternatively: 2,5-Diamino-6-(5-phospho-D-ribosylamino)pyrimidin-4(3H)-one + NADPH + H+ <=> 2,5-Diamino-6-(5-phospho-D-ribitylamino)pyrimidin-4(3H)-one + NADP+ (R09376, EC 1.1.1.302). Catalysed by 2,5-diamino-6-(ribosylamino)-4(3H)-pyrimidinone 5'-phosphate reductase: I303_107722.
(3) 2,5-Diamino-6-(5-phospho-D-ribitylamino)pyrimidin-4(3H)-one => 5-Amino-6-(5'-phospho-D-ribitylamino)uracil. Reaction R09377. No gene is listed for this step.
(4) 5-Amino-6-(5'-phospho-D-ribitylamino)uracil => 5-Amino-6-(1-D-ribitylamino)uracil. Reaction R07280. No gene is listed for this step.
(5) New starting compound: D-Ribulose 5-phosphate => L-3,4-Dihydroxybutan-2-one 4-phosphate. D-Ribulose 5-phosphate <=> L-3,4-Dihydroxybutan-2-one 4-phosphate + Formate (R07281, EC 4.1.99.12). Catalysed by 3,4-dihydroxy 2-butanone 4-phosphate synthase: I303_108221 (28971152).
(6) 5-Amino-6-(1-D-ribitylamino)uracil + L-3,4-Dihydroxybutan-2-one 4-phosphate => 6,7-Dimethyl-8-(D-ribityl)lumazine. 5-Amino-6-(1-D-ribitylamino)uracil + L-3,4-Dihydroxybutan-2-one 4-phosphate <=> 6,7-Dimethyl-8-(D-ribityl)lumazine + 2 H2O + Orthophosphate (R04457, EC 2.5.1.78). Catalysed by 6,7-dimethyl-8-ribityllumazine synthase: I303_106689 (28972368).
(7) 6,7-Dimethyl-8-(D-ribityl)lumazine => Riboflavin. 2 6,7-Dimethyl-8-(D-ribityl)lumazine <=> Riboflavin + 5-Amino-6-(1-D-ribitylamino)uracil (R00066, EC 2.5.1.9). Catalysed by riboflavin synthase: I303_103101 (28966820).
(8) Riboflavin => FMN. ATP + Riboflavin <=> ADP + FMN (R00549, EC 2.7.1.26). Catalysed by riboflavin kinase: I303_103123 (28966842).
(9) FMN => FAD. ATP + FMN <=> Diphosphate + FAD (R00161, EC 2.7.7.2). Catalysed by FAD synthetase: I303_100467 (28964166).

Reaction sequence 11 (genes listed for only part of it)
(1) GTP => Formamidopyrimidine nucleoside triphosphate. GTP + H2O <=> Formamidopyrimidine nucleoside triphosphate (R00428, EC 3.5.4.16). Catalysed by GTP cyclohydrolase IA: I303_103486 (28967208).
(2) Formamidopyrimidine nucleoside triphosphate => 2,5-Diaminopyrimidine nucleoside triphosphate. Formamidopyrimidine nucleoside triphosphate + H2O <=> 2,5-Diaminopyrimidine nucleoside triphosphate + Formate (R05046, EC 3.5.4.16). Catalysed by GTP cyclohydrolase IA: I303_103486.
(3) 2,5-Diaminopyrimidine nucleoside triphosphate <=> 2,5-Diamino-6-(5'-triphosphoryl-3',4'-trihydroxy-2'-oxopentyl)-amino-4-oxopyrimidine (R05048, EC 3.5.4.16). Catalysed by GTP cyclohydrolase IA: I303_103486.
(4) 2,5-Diamino-6-(5'-triphosphoryl-3',4'-trihydroxy-2'-oxopentyl)-amino-4-oxopyrimidine => 7,8-Dihydroneopterin 3'-triphosphate. 7,8-Dihydroneopterin 3'-triphosphate + H2O <=> 2,5-Diamino-6-(5'-triphosphoryl-3',4'-trihydroxy-2'-oxopentyl)-amino-4-oxopyrimidine (R04639, EC 3.5.4.16). Catalysed by GTP cyclohydrolase IA: I303_103486.
(5) 7,8-Dihydroneopterin 3'-triphosphate => Dihydroneopterin phosphate. Reaction R04638. No gene is listed for this step.
(6) Dihydroneopterin phosphate => 7,8-Dihydroneopterin. Reaction R04621. No gene is listed for this step.
* Alternative to steps 5-6: 7,8-Dihydroneopterin 3'-triphosphate => 7,8-Dihydroneopterin. 7,8-Dihydroneopterin 3'-triphosphate + 3 H2O <=> 7,8-Dihydroneopterin + 3 Orthophosphate (R04620, EC 3.1.3.1). Catalysed by alkaline phosphatase D: I303_100571 (28964272).
(7) 7,8-Dihydroneopterin => 6-(Hydroxymethyl)-7,8-dihydropterin. 7,8-Dihydroneopterin <=> Glycolaldehyde + 6-(Hydroxymethyl)-7,8-dihydropterin (R03504, EC 4.1.2.25). Catalysed by dihydroneopterin aldolase / 2-amino-4-hydroxy-6-hydroxymethyldihydropteridine diphosphokinase / dihydropteroate synthase: I303_100966 (28964669).
(8) 6-(Hydroxymethyl)-7,8-dihydropterin => 6-Hydroxymethyl-7,8-dihydropterin diphosphate. ATP + 6-(Hydroxymethyl)-7,8-dihydropterin <=> AMP + 6-Hydroxymethyl-7,8-dihydropterin diphosphate (R03503, EC 2.7.6.3). Catalysed by dihydroneopterin aldolase / 2-amino-4-hydroxy-6-hydroxymethyldihydropteridine diphosphokinase / dihydropteroate synthase: I303_100966.
(9) From the product of step 7: 6-(Hydroxymethyl)-7,8-dihydropterin => Dihydropteroate. 6-(Hydroxymethyl)-7,8-dihydropterin + 4-Aminobenzoate <=> Dihydropteroate + H2O (R03066, EC 2.5.1.15). Catalysed by dihydroneopterin aldolase / 2-amino-4-hydroxy-6-hydroxymethyldihydropteridine diphosphokinase / dihydropteroate synthase: I303_100966.
(10) From the product of step 8: 6-Hydroxymethyl-7,8-dihydropterin diphosphate => Dihydropteroate. 6-Hydroxymethyl-7,8-dihydropterin diphosphate + 4-Aminobenzoate <=> Diphosphate + Dihydropteroate (R03067, EC 2.5.1.15). Catalysed by dihydroneopterin aldolase / 2-amino-4-hydroxy-6-hydroxymethyldihydropteridine diphosphokinase / dihydropteroate synthase: I303_100966.
(11) Dihydropteroate => Dihydrofolate. ATP + Dihydropteroate + L-Glutamate <=> ADP + Orthophosphate + Dihydrofolate (R02237, EC 6.3.2.17). Catalysed by folylpolyglutamate synthase: I303_101116 (28964819).
(12) Dihydrofolate <=> Tetrahydrofolate. Tetrahydrofolate + NAD+ <=> Dihydrofolate + NADH + H+ (R00936, EC 1.5.1.3). Catalysed by dihydrofolate reductase: I303_102177 (28965382). Alternatively: Tetrahydrofolate + NADP+ <=> Dihydrofolate + NADPH + H+ (R00939, EC 1.5.1.3). Catalysed by dihydrofolate reductase: I303_102177.

Reaction sequence 12 (genes listed for only part of it)
(1) L-Glutamyl-tRNA(Glu) => (S)-4-Amino-5-oxopentanoate. Reaction R04109. No gene is listed for this step.
(2) (S)-4-Amino-5-oxopentanoate => 5-Aminolevulinate. Reaction R02272 (I303_106380), as in step 3 of reaction sequence 9.
(3) 5-Aminolevulinate => Porphobilinogen. Reaction R00036 (I303_104700), as in step 2 of reaction sequence 1.
(4) Porphobilinogen => Hydroxymethylbilane. Reaction R00084 (I303_101226), as in step 3 of reaction sequence 1.
(5) Hydroxymethylbilane => Uroporphyrinogen III. Reaction R03165 (I303_100364), as in step 4 of reaction sequence 1.
(6) Uroporphyrinogen III => Precorrin 2. 2 S-Adenosyl-L-methionine + Uroporphyrinogen III <=> 2 S-Adenosyl-L-homocysteine + Precorrin 2 (R03194, EC 2.1.1.107). Catalysed by uroporphyrin-III C-methyltransferase: I303_108712 (28970662).
(7) Precorrin 2 => Sirohydrochlorin. Precorrin 2 + NAD+ <=> Sirohydrochlorin + NADH + H+ (R03947, EC 1.3.1.76). Catalysed by precorrin-2 dehydrogenase / sirohydrochlorin ferrochelatase: I303_106560 (28971882).
(8) Sirohydrochlorin => Siroheme. Siroheme + 2 H+ <=> Fe2+ + Sirohydrochlorin (R02864, EC 4.99.1.4). Catalysed by precorrin-2 dehydrogenase / sirohydrochlorin ferrochelatase: I303_106560.

Reaction sequence 13 (genes listed for only part of it)
(1) L-Glutamyl-tRNA(Glu) => (S)-4-Amino-5-oxopentanoate. Reaction R04109. No gene is listed for this step.
(2) (S)-4-Amino-5-oxopentanoate => 5-Aminolevulinate. Reaction R02272 (I303_106380), as in step 3 of reaction sequence 9.
(3) 5-Aminolevulinate => Porphobilinogen. Reaction R00036 (I303_104700), as in step 2 of reaction sequence 1.
(4) Porphobilinogen => Hydroxymethylbilane. Reaction R00084 (I303_101226), as in step 3 of reaction sequence 1.
(5) Hydroxymethylbilane => Uroporphyrinogen III. Reaction R03165 (I303_100364), as in step 4 of reaction sequence 1.
(6) Uroporphyrinogen III => Coproporphyrinogen III. Reaction R03197 (I303_104025), as in step 5 of reaction sequence 1.
(7) Coproporphyrinogen III => Coproporphyrin III. Coproporphyrinogen III + 3 Oxygen <=> Coproporphyrin III + 3 Hydrogen peroxide (R04178, EC 1.3.3.15). Catalysed by protoporphyrinogen/coproporphyrinogen III oxidase: I303_107432.
(8) Coproporphyrin III => Fe-coproporphyrin III. Fe-coproporphyrin III + 2 H+ <=> Coproporphyrin III + Fe2+ (R11329, EC 4.99.1.9). Catalysed by protoporphyrin/coproporphyrin ferrochelatase: I303_106471.
(9) Fe-coproporphyrin III => Heme. Reaction R11522. No gene is listed for this step.

Reaction sequence 14 (genes listed for only part of it)
(1) L-Tryptophan => L-Formylkynurenine. L-Tryptophan + Oxygen <=> L-Formylkynurenine (R00678, EC 1.13.11.52). Catalysed by indoleamine 2,3-dioxygenase: I303_101114 (28964817).
(2) L-Formylkynurenine => L-Kynurenine. Reaction R01959. No gene is listed for this step.
(3) L-Kynurenine => 3-Hydroxy-L-kynurenine. L-Kynurenine + Oxygen + NADPH + H+ <=> 3-Hydroxy-L-kynurenine + NADP+ + H2O (R01960, EC 1.14.13.9). Catalysed by kynurenine 3-monooxygenase: I303_100973 (28964676).
(4) 3-Hydroxy-L-kynurenine => 3-Hydroxyanthranilate. 3-Hydroxy-L-kynurenine + H2O <=> 3-Hydroxyanthranilate + L-Alanine (R02668, EC 3.7.1.3). Catalysed by kynureninase: I303_100930 (28964633).
(5) 3-Hydroxyanthranilate => 2-Amino-3-carboxymuconate semialdehyde. 3-Hydroxyanthranilate + Oxygen <=> 2-Amino-3-carboxymuconate semialdehyde (R02665, EC 1.13.11.6). Catalysed by 3-hydroxyanthranilate 3,4-dioxygenase: I303_103346 (28967068).
(6) 2-Amino-3-carboxymuconate semialdehyde => Quinolinate. Quinolinate + H2O <=> 2-Amino-3-carboxymuconate semialdehyde (R04293). Non-enzymatic.
(7) Quinolinate => Nicotinate D-ribonucleotide. Nicotinate D-ribonucleotide + Diphosphate + CO2 <=> Quinolinate + 5-Phospho-alpha-D-ribose 1-diphosphate (R03348, EC 2.4.2.19). Catalysed by nicotinate-nucleotide pyrophosphorylase (carboxylating): I303_100931 (28964634).
(8) Nicotinate D-ribonucleotide => Deamino-NAD+. ATP + Nicotinate D-ribonucleotide <=> Diphosphate + Deamino-NAD+ (R03005, EC 2.7.7.1, 2.7.7.18). Catalysed by nicotinamide mononucleotide adenylyltransferase: I303_106562 (28971880).
(9) Deamino-NAD+ => NAD+. ATP + Deamino-NAD+ + L-Glutamine + H2O <=> AMP + Diphosphate + NAD+ + L-Glutamate (R00257, EC 6.3.5.1). Catalysed by NAD+ synthase (glutamine-hydrolysing): I303_100381 (28964080).

Reaction sequence 15 (genes listed for only part of it)
(1) D-Glucose 1-phosphate => UDP-glucose. UTP + D-Glucose 1-phosphate <=> Diphosphate + UDP-glucose (R00289, EC 2.7.7.9). Catalysed by UTP--glucose-1-phosphate uridylyltransferase: I303_101146 (28964851).
(2) UDP-glucose => UDP-glucuronate. UDP-glucose + H2O + 2 NAD+ <=> UDP-glucuronate + 2 NADH + 2 H+ (R00286, EC 1.1.1.22). Catalysed by UDPglucose 6-dehydrogenase: I303_108677 (28970697).
(3) UDP-glucuronate => beta-D-Glucuronoside. Reaction R01383. No gene is listed for this step.
(4) beta-D-Glucuronoside => D-Glucuronate. Reaction R01478. No gene is listed for this step.
(5) D-Glucuronate => L-Gulonate. L-Gulonate + NADP+ <=> D-Glucuronate + NADPH + H+ (R01481, EC 1.1.1.2). Catalysed by alcohol dehydrogenase (NADP+): I303_101894 (28965669), I303_103065 (28966784), I303_105376 (28968877), I303_107578 (28971287).
(6) L-Gulonate => L-Gulono-1,4-lactone. L-Gulono-1,4-lactone + H2O <=> L-Gulonate (R02933, EC 3.1.1.17). Catalysed by gluconolactonase: I303_100614 (28964316), I303_102166 (28965393), I303_107545 (28970649).
(7) L-Gulono-1,4-lactone => Ascorbate. L-Gulono-1,4-lactone + Oxygen <=> L-xylo-Hexulonolactone + Hydrogen peroxide (R03184, EC 1.1.3.8). Catalysed by L-gulonolactone oxidase: I303_105405 (28968848). Then: Ascorbate <=> L-xylo-Hexulonolactone (R00647). Non-enzymatic. Alternatively: L-Gulono-1,4-lactone + Oxygen <=> Ascorbate + Hydrogen peroxide (R10053, EC 1.1.3.8). Catalysed by L-gulonolactone oxidase: I303_105405.

Reaction sequence 16 (genes listed for only part of it)
(1) Pantothenate => D-4'-Phosphopantothenate. ATP + Pantothenate <=> ADP + D-4'-Phosphopantothenate (R03018, EC 2.7.1.33). Catalysed by type II pantothenate kinase: I303_101125 (28964830).
(2) D-4'-Phosphopantothenate => (R)-4'-Phosphopantothenoyl-L-cysteine. ATP + D-4'-Phosphopantothenate + L-Cysteine <=> AMP + Diphosphate + (R)-4'-Phosphopantothenoyl-L-cysteine (R04230, EC 6.3.2.51). Catalysed by phosphopantothenate---cysteine ligase (ATP): I303_105937 (28969659).
(3) (R)-4'-Phosphopantothenoyl-L-cysteine => Pantetheine 4'-phosphate. (R)-4'-Phosphopantothenoyl-L-cysteine <=> Pantetheine 4'-phosphate + CO2 (R03269, EC 4.1.1.36). Catalysed by phosphopantothenoylcysteine decarboxylase: I303_104766 (28967952).
(4) Pantetheine 4'-phosphate => Dephospho-CoA. Reaction R03035. No gene is listed for this step.
(5) Dephospho-CoA => CoA. ATP + Dephospho-CoA <=> ADP + CoA (R00130, EC 2.7.1.24). Catalysed by dephospho-CoA kinase: I303_100965 (28964668).

Reaction sequence 17 (genes listed for only part of it)
(1) Glycine + NAD+ => ADP-5-ethyl-4-methylthiazole-2-carboxylate. NAD+ + Glycine + [Protein]-L-cysteine <=> ADP-5-ethyl-4-methylthiazole-2-carboxylate + Nicotinamide + [Protein]-dehydroalanine + 3 H2O (R10685, EC 2.4.2.60). Catalysed by cysteine-dependent adenosine diphosphate thiazole synthase: I303_106899 (28972161).
(2) ADP-5-ethyl-4-methylthiazole-2-carboxylate => 2-(2-Carboxy-4-methylthiazol-5-yl)ethyl phosphate. Reaction R10711. No gene is listed for this step.
(3) New starting compound: Pyridoxal phosphate => 4-Amino-2-methyl-5-(phosphooxymethyl)pyrimidine. Pyridoxal phosphate + L-Histidine <=> 4-Amino-2-methyl-5-(phosphooxymethyl)pyrimidine (R10686). Catalysed by pyrimidine precursor biosynthesis enzyme: I303_101455 (28965163).
(4) 4-Amino-2-methyl-5-(phosphooxymethyl)pyrimidine => 4-Amino-5-hydroxymethyl-2-methylpyrimidine diphosphate. ATP + 4-Amino-2-methyl-5-(phosphooxymethyl)pyrimidine <=> ADP + 4-Amino-5-hydroxymethyl-2-methylpyrimidine diphosphate (R04509, EC 2.7.4.7). Catalysed by hydroxymethylpyrimidine/phosphomethylpyrimidine kinase / thiaminase: I303_106230 (28969948).
(5) 4-Amino-5-hydroxymethyl-2-methylpyrimidine diphosphate + 2-(2-Carboxy-4-methylthiazol-5-yl)ethyl phosphate => Thiamin monophosphate. 4-Amino-5-hydroxymethyl-2-methylpyrimidine diphosphate + 2-(2-Carboxy-4-methylthiazol-5-yl)ethyl phosphate <=> Thiamin monophosphate + Diphosphate + CO2 (R10712, EC 2.5.1.3). Catalysed by thiamine-phosphate diphosphorylase / hydroxyethylthiazole kinase: I303_107189 (28970289).
(6) Thiamin monophosphate => Thiamine. Reaction R02135. No gene is listed for this step.
(7) Thiamine => Thiamin diphosphate. Reaction R00619. No gene is listed for this step.

Reaction sequence 18 (genes listed for only part of it)
(1) L-Valine <=> 3-Methyl-2-oxobutanoic acid. L-Valine + 2-Oxoglutarate <=> 3-Methyl-2-oxobutanoic acid + L-Glutamate (R01214, EC 2.6.1.42). Catalysed by branched-chain amino acid aminotransferase: I303_100015 (28963714), I303_105525 (28968732).
(2) 3-Methyl-2-oxobutanoic acid => 2-Dehydropantoate. Reaction R01226. No gene is listed for this step.
(3) 2-Dehydropantoate => (R)-Pantoate. (R)-Pantoate + NADP+ <=> 2-Dehydropantoate + NADPH + H+ (R02472, EC 1.1.1.169). Catalysed by 2-dehydropantoate 2-reductase: I303_102582 (28966295), I303_106656 (28972400).
(4) New starting compound: L-Aspartate => beta-Alanine. Reaction R00489. No gene is listed for this step.
(5) (R)-Pantoate + beta-Alanine => Pantothenate. ATP + (R)-Pantoate + beta-Alanine <=> AMP + Diphosphate + Pantothenate (R02473, EC 6.3.2.1). Catalysed by pantoate--beta-alanine ligase: I303_101693 (28965870).

Reaction sequence 19
(1) L-Glutamate => gamma-L-Glutamyl-L-cysteine. ATP + L-Glutamate + L-Cysteine <=> ADP + Orthophosphate + gamma-L-Glutamyl-L-cysteine (R00894, EC 6.3.2.2). Catalysed by glutamate---cysteine ligase catalytic subunit: I303_105491 (28968765).
(2) gamma-L-Glutamyl-L-cysteine => Glutathione. ATP + gamma-L-Glutamyl-L-cysteine + Glycine <=> ADP + Orthophosphate + Glutathione (R00497, EC 6.3.2.3). Catalysed by glutathione synthase: I303_101990 (28965572).

Further reactions
* D-Fructose 6-phosphate => D-Mannose 6-phosphate. D-Mannose 6-phosphate <=> D-Fructose 6-phosphate (R00772, EC 5.3.1.8). Catalysed by mannose-6-phosphate isomerase: I303_102140 (28965418), I303_107557 (28971266).
* D-Mannose 6-phosphate <=> D-Mannose 1-phosphate (R01818, EC 5.4.2.8). Catalysed by phosphomannomutase: I303_100910 (28964613).
* D-Mannose 1-phosphate => GDP-mannose. GTP + D-Mannose 1-phosphate <=> Diphosphate + GDP-mannose (R00885, EC 2.7.7.13). Catalysed by mannose-1-phosphate guanylyltransferase: I303_105973 (28969692), I303_107853 (28971556).
* 2-Oxo-3-hydroxy-4-phosphobutanoate <=> O-Phospho-4-hydroxy-L-threonine. O-Phospho-4-hydroxy-L-threonine + 2-Oxoglutarate <=> 2-Oxo-3-hydroxy-4-phosphobutanoate + L-Glutamate (R05085, EC 2.6.1.52). Catalysed by phosphoserine aminotransferase: I303_102973 (28966691).
* Pyridoxine phosphate => Pyridoxal phosphate. Pyridoxine phosphate + Oxygen <=> Hydrogen peroxide + Pyridoxal phosphate (R00278, EC 1.4.3.5). Catalysed by pyridoxamine 5'-phosphate oxidase: I303_102135 (28965423), I303_102433 (28966147).
* 3-Aminopropanal => beta-Alanine. 3-Aminopropanal + NAD+ + H2O <=> beta-Alanine + NADH + H+ (R00904, EC 1.2.1.3). Catalysed by aldehyde dehydrogenase (NAD+): I303_104944 (28969309), I303_107600 (28971310), I303_106490 (28971951), I303_106816 (28972240).
* 8-Amino-7-(carboxyamino)nonanoate => Dethiobiotin. 8-Amino-7-(carboxyamino)nonanoate + ATP <=> Dethiobiotin + ADP + Orthophosphate (R12934, EC 6.3.3.3). Catalysed by bifunctional dethiobiotin synthetase / spermidine---8-amino-7-oxononanoate transaminase: I303_103964.
* [Lipoyl-carrier protein E2]-N6-octanoyl-L-lysine => Enzyme N6-(dihydrolipoyl)lysine. [Lipoyl-carrier protein E2]-N6-octanoyl-L-lysine + [Fe-S] cluster scaffold protein carrying a [4Fe-4S]2+ cluster + 2 S-Adenosyl-L-methionine + 2 Reduced [2Fe-2S] ferredoxin + 8 H+ <=> Enzyme N6-(dihydrolipoyl)lysine + [Fe-S] cluster scaffold protein + 2 Hydrogen sulfide + 4 Fe2+ + 2 L-Methionine + 2 5'-Deoxyadenosine + 2 Oxidized [2Fe-2S] ferredoxin (R12423, EC 2.8.1.8). Catalysed by lipoyl synthase: I303_104727.
* D-Ribose 5-phosphate + D-Glyceraldehyde 3-phosphate + L-Glutamine => Pyridoxal phosphate. D-Ribose 5-phosphate + D-Glyceraldehyde 3-phosphate + L-Glutamine <=> Pyridoxal phosphate + L-Glutamate + 3 H2O + Orthophosphate (R10089, EC 4.3.3.6). Catalysed by pyridoxal 5'-phosphate synthase pdxS subunit: I303_100696 (28964399); pyridoxal 5'-phosphate synthase pdxT subunit: I303_100784 (28964485).
* Chorismate => 4-Amino-4-deoxychorismate. Chorismate + L-Glutamine <=> 4-Amino-4-deoxychorismate + L-Glutamate (R01716, EC 2.6.1.85). Catalysed by para-aminobenzoate synthetase: I303_100022 (28963721).
* 4-Amino-4-deoxychorismate => 4-Aminobenzoate. 4-Amino-4-deoxychorismate <=> 4-Aminobenzoate + Pyruvate (R05553, EC 4.1.3.38). Catalysed by 4-amino-4-deoxychorismate lyase: I303_100600 (28964302).
* Phylloquinone => Phylloquinol. Phylloquinone + NADH + H+ <=> Phylloquinol + NAD+ (R03816, EC 1.6.5.2). Catalysed by NAD(P)H dehydrogenase (quinone): I303_103464 (28967186), I303_103465 (28967187).
* Heme O => Heme A. Heme O + H2O + 2 Acceptor <=> Heme A + 2 Reduced acceptor (R07412, EC 1.17.99.9). Catalysed by heme a synthase: I303_107914 (28971613).
* GTP => 7,8-Dihydroneopterin 3'-triphosphate. GTP + H2O <=> 7,8-Dihydroneopterin 3'-triphosphate + Formate (R00424, EC 3.5.4.16). Catalysed by GTP cyclohydrolase IA: I303_103486.
* 4-Methyl-5-(2-phosphooxyethyl)thiazole + 4-Amino-5-hydroxymethyl-2-methylpyrimidine diphosphate => Thiamin monophosphate. 4-Amino-5-hydroxymethyl-2-methylpyrimidine diphosphate + 4-Methyl-5-(2-phosphooxyethyl)thiazole <=> Diphosphate + Thiamin monophosphate (R03223, EC 2.5.1.3). Catalysed by thiamine-phosphate diphosphorylase / hydroxyethylthiazole kinase: I303_107189.
* Menaquinone => Menaquinol. Menaquinone + H+ + NADH <=> Menaquinol + NAD+ (R02964, EC 1.6.5.2). Catalysed by NAD(P)H dehydrogenase (quinone): I303_103464, I303_103465.
* NAD+ => NADP+. ATP + NAD+ <=> ADP + NADP+ (R00104, EC 2.7.1.23). Catalysed by NAD+ kinase: I303_107157 (28970257).
* 6-Hydroxymethyl-7,8-dihydropterin diphosphate => N-[(7,8-Dihydropterin-6-yl)methyl]-4-(beta-D-ribofuranosyl)aniline 5'-phosphate. 6-Hydroxymethyl-7,8-dihydropterin diphosphate + 4-(beta-D-Ribofuranosyl)aniline 5'-phosphate <=> N-[(7,8-Dihydropterin-6-yl)methyl]-4-(beta-D-ribofuranosyl)aniline 5'-phosphate + Diphosphate (R10339, EC 2.5.1.105). Catalysed by 7,8-dihydropterin-6-yl-methyl-4-(beta-D-ribofuranosyl)aminobenzene 5'-phosphate synthase: I303_102899 (28966618).
* Dihydrofolate <=> Folate. Dihydrofolate + NAD+ <=> Folate + NADH + H+ (R02235, EC 1.5.1.3). Catalysed by dihydrofolate reductase: I303_102177.
* Folate => Tetrahydrofolate. Tetrahydrofolate + 2 NAD+ <=> Folate + 2 NADH + 2 H+ (R00937, EC 1.5.1.3). Catalysed by dihydrofolate reductase: I303_102177.
* Tetrahydrofolate <=> THF-L-glutamate. ATP + Tetrahydrofolate + L-Glutamate <=> ADP + Orthophosphate + THF-L-glutamate (R00942, EC 6.3.2.17). Catalysed by folylpolyglutamate synthase: I303_101116.
* Folate => Tetrahydrofolate. Tetrahydrofolate + 2 NADP+ <=> Folate + 2 NADPH + 2 H+ (R00940, EC 1.5.1.3). Catalysed by dihydrofolate reductase: I303_102177.
* Dihydrofolate <=> Folate. Dihydrofolate + NADP+ <=> Folate + NADPH + H+ (R02236, EC 1.5.1.3). Catalysed by dihydrofolate reductase: I303_102177.
* Thiamine => 5-(2-Hydroxyethyl)-4-methylthiazole + 4-Amino-5-hydroxymethyl-2-methylpyrimidine. Thiamine + H2O <=> 4-Amino-5-hydroxymethyl-2-methylpyrimidine + 5-(2-Hydroxyethyl)-4-methylthiazole + H+ (R02133, EC 3.5.99.2). Catalysed by hydroxymethylpyrimidine/phosphomethylpyrimidine kinase / thiaminase: I303_106230.
* 4-Amino-5-hydroxymethyl-2-methylpyrimidine => 4-Amino-2-methyl-5-(phosphooxymethyl)pyrimidine. ATP + 4-Amino-5-hydroxymethyl-2-methylpyrimidine <=> ADP + 4-Amino-2-methyl-5-(phosphooxymethyl)pyrimidine (R03471, EC 2.7.1.49). Catalysed by hydroxymethylpyrimidine/phosphomethylpyrimidine kinase / thiaminase: I303_106230.
* 5-(2-Hydroxyethyl)-4-methylthiazole => 4-Methyl-5-(2-phosphooxyethyl)thiazole. ATP + 5-(2-Hydroxyethyl)-4-methylthiazole <=> ADP + 4-Methyl-5-(2-phosphooxyethyl)thiazole (R04448, EC 2.7.1.50). Catalysed by thiamine-phosphate diphosphorylase / hydroxyethylthiazole kinase: I303_107189.
* Enzyme N6-(dihydrolipoyl)lysine <=> Enzyme N6-(lipoyl)lysine. Enzyme N6-(dihydrolipoyl)lysine + NAD+ <=> Enzyme N6-(lipoyl)lysine + NADH + H+ (R07618, EC 1.8.1.4). Catalysed by dihydrolipoyl dehydrogenase: I303_101753 (28965810).
* Pyridoxal <=> Pyridoxal phosphate. Pyridoxal phosphate + H2O <=> Pyridoxal + Orthophosphate (R00173, EC 3.1.3.74). Catalysed by pyridoxal phosphate phosphatase PHOSPHO2: I303_107117 (28970218).
* Pyridoxal <=> Pyridoxal phosphate. ATP + Pyridoxal <=> ADP + Pyridoxal phosphate (R00174, EC 2.7.1.35). Catalysed by pyridoxine kinase: I303_104715 (28968004).
* L-Methionine => S-Adenosyl-L-methionine. Orthophosphate + Diphosphate + S-Adenosyl-L-methionine <=> ATP + L-Methionine + H2O (R00177, EC 2.5.1.6). Catalysed by S-adenosylmethionine synthetase: I303_100193 (28963894), I303_103790 (28967507).
* Nicotinamide => Nicotinate. Nicotinamide + H2O <=> Nicotinate + Ammonia (R01268, EC 3.5.1.19). Catalysed by nicotinamidase: I303_107998 (28971688).
* Nicotinate => Nicotinate D-ribonucleotide. Nicotinate D-ribonucleotide + Diphosphate + ADP + Orthophosphate <=> Nicotinate + 5-Phospho-alpha-D-ribose 1-diphosphate + ATP + H2O + H+ (R01724, EC 6.3.4.21). Catalysed by nicotinate phosphoribosyltransferase: I303_105030 (28969223).
* Pyridoxine <=> Pyridoxine phosphate. ATP + Pyridoxine <=> ADP + Pyridoxine phosphate (R01909, EC 2.7.1.35). Catalysed by pyridoxine kinase: I303_104715.
* Pyridoxine <=> Pyridoxine phosphate. Pyridoxine + Orthophosphate <=> Pyridoxine phosphate + H2O (R01911, EC 3.1.3.74). Catalysed by pyridoxal phosphate phosphatase PHOSPHO2: I303_107117.
* L-Cysteine => [Enzyme]-S-sulfanylcysteine. [Enzyme]-cysteine + L-Cysteine <=> [Enzyme]-S-sulfanylcysteine + L-Alanine (R07460, EC 2.8.1.7). Catalysed by cysteine desulfurase: I303_101651 (28965912).
* Octanoic acid => [Lipoyl-carrier protein E2]-N6-octanoyl-L-lysine. ATP + Octanoic acid + Lipoyl-carrier protein E2 <=> [Lipoyl-carrier protein E2]-N6-octanoyl-L-lysine + AMP + Diphosphate (R12429, EC 6.3.1.20). Catalysed by lipoate---protein ligase: I303_103804 (28967522).
* 7,8-Dihydrobiopterin => Tetrahydrobiopterin. Tetrahydrobiopterin + NADP+ <=> 7,8-Dihydrobiopterin + NADPH + H+ (R11765, EC 1.5.1.3). Catalysed by dihydrofolate reductase: I303_102177.
* THF-polyglutamate <=> THF-polyglutamate. ATP + THF-polyglutamate(n) + L-Glutamate <=> ADP + Orthophosphate + THF-polyglutamate(n+1) (R04241, EC 6.3.2.17). Catalysed by folylpolyglutamate synthase: I303_101116.

This pathway is Biosynthesis of cofactors - Kwoniella dejecticola.
KEGG pathway kdj01240
Class: Pathway map

Modules complete in this genome
* Ubiquinone biosynthesis, eukaryotes, 4-hydroxybenzoate + polyprenyl-PP => ubiquinone (M00128)
* Adenine ribonucleotide biosynthesis, IMP => ADP,ATP (M00049)
* De novo pyrimidine biosynthesis, glutamine (+ PRPP) => UMP (M00051)
* Pyrimidine ribonucleotide biosynthesis, UMP => UDP/UTP,CDP/CTP (M00052)
* C1-unit interconversion, eukaryotes (M00141)
* Biotin biosynthesis, pimeloyl-ACP/CoA => biotin (M00123)
* Heme biosynthesis, animals and fungi, glycine => heme (M00868)
* Lipoic acid biosynthesis, eukaryotes, octanoyl-ACP => dihydrolipoyl-H (M00882)
* Pyridoxal phosphate biosynthesis, R5P + glyceraldehyde-3P + glutamine => pyridoxal-P (M00916)
